A KEGG organism pathway
Organism: Paraburkholderia pallida (Prokaryotes > Bacteria > Betaproteobacteria > Paraburkholderia)
Derived from the reference map by orthology, which does not show that the pathway is active here.

Reaction sequence 1
1. D-Fructose 6-phosphate => D-Glucosamine 6-phosphate. L-Glutamine + D-Fructose 6-phosphate <=> L-Glutamate + D-Glucosamine 6-phosphate (R00768, EC 2.6.1.16). Catalysed by glutamine---fructose-6-phosphate transaminase (isomerizing): E1956_01455, glmS (E1956_03945), glmS (E1956_15035), glmS (E1956_19705), glmS (E1956_23695).
2. D-Glucosamine 6-phosphate => alpha-D-Glucosamine 1-phosphate. alpha-D-Glucosamine 1-phosphate <=> D-Glucosamine 6-phosphate (R02060, EC 5.4.2.10). Catalysed by phosphoglucosamine mutase: glmM (E1956_08145).
3. alpha-D-Glucosamine 1-phosphate => N-Acetyl-alpha-D-glucosamine 1-phosphate. Acetyl-CoA + alpha-D-Glucosamine 1-phosphate <=> CoA + N-Acetyl-alpha-D-glucosamine 1-phosphate (R05332, EC 2.3.1.157). Catalysed by bifunctional UDP-N-acetylglucosamine pyrophosphorylase / glucosamine-1-phosphate N-acetyltransferase: glmU (E1956_03940), glmU (E1956_15040).
4. N-Acetyl-alpha-D-glucosamine 1-phosphate => UDP-N-acetyl-alpha-D-glucosamine. UTP + N-Acetyl-alpha-D-glucosamine 1-phosphate <=> Diphosphate + UDP-N-acetyl-alpha-D-glucosamine (R00416, EC 2.7.7.23). Catalysed by bifunctional UDP-N-acetylglucosamine pyrophosphorylase / glucosamine-1-phosphate N-acetyltransferase: glmU.
5. UDP-N-acetyl-alpha-D-glucosamine => UDP-N-acetyl-3-(1-carboxyvinyl)-D-glucosamine. Phosphoenolpyruvate + UDP-N-acetyl-alpha-D-glucosamine <=> UDP-N-acetyl-3-(1-carboxyvinyl)-D-glucosamine + Orthophosphate (R00660, EC 2.5.1.7). Catalysed by UDP-N-acetylglucosamine 1-carboxyvinyltransferase: murA (E1956_04680).
6. UDP-N-acetyl-3-(1-carboxyvinyl)-D-glucosamine => UDP-N-acetylmuramate. UDP-N-acetylmuramate + NAD+ <=> UDP-N-acetyl-3-(1-carboxyvinyl)-D-glucosamine + NADH + H+ (R03191, EC 1.3.1.98). Catalysed by UDP-N-acetylmuramate dehydrogenase: murB (E1956_00095). Alternatively: UDP-N-acetylmuramate + NADP+ <=> UDP-N-acetyl-3-(1-carboxyvinyl)-D-glucosamine + NADPH + H+ (R03192, EC 1.3.1.98). Catalysed by UDP-N-acetylmuramate dehydrogenase: murB.

Reaction sequence 2
1. Sedoheptulose 7-phosphate <=> D-glycero-beta-D-manno-Heptose 7-phosphate (R05645, EC 5.3.1.28). Catalysed by D-sedoheptulose 7-phosphate isomerase: E1956_02155.
2. D-glycero-beta-D-manno-Heptose 7-phosphate => D-glycero-beta-D-manno-Heptose 1,7-bisphosphate. ATP + D-glycero-beta-D-manno-Heptose 7-phosphate <=> ADP + D-glycero-beta-D-manno-Heptose 1,7-bisphosphate (R05646, EC 2.7.1.167). Catalysed by D-glycero-beta-D-manno-heptose-7-phosphate kinase: rfaE1 (E1956_07440).
3. D-glycero-beta-D-manno-Heptose 1,7-bisphosphate => D-glycero-beta-D-manno-Heptose 1-phosphate. D-glycero-beta-D-manno-Heptose 1,7-bisphosphate + H2O <=> D-glycero-beta-D-manno-Heptose 1-phosphate + Orthophosphate (R05647, EC 3.1.3.82). Catalysed by D-glycero-D-manno-heptose 1,7-bisphosphate phosphatase: gmhB (E1956_05630).
4. D-glycero-beta-D-manno-Heptose 1-phosphate => ADP-D-glycero-beta-D-manno-heptose. ATP + D-glycero-beta-D-manno-Heptose 1-phosphate <=> Diphosphate + ADP-D-glycero-beta-D-manno-heptose (R05644, EC 2.7.7.70). Catalysed by D-glycero-beta-D-manno-heptose 1-phosphate adenylyltransferase: rfaE2 (E1956_01765).
5. ADP-D-glycero-beta-D-manno-heptose <=> ADP-L-glycero-beta-D-manno-heptose (R05176, EC 5.1.3.20). Catalysed by ADP-L-glycero-D-manno-heptose 6-epimerase: rfaD (E1956_07445).

Reaction sequence 3
1. D-Ribulose 5-phosphate => D-Arabinose 5-phosphate. D-Arabinose 5-phosphate <=> D-Ribulose 5-phosphate (R01530, EC 5.3.1.13). Catalysed by arabinose-5-phosphate isomerase: E1956_01260.
2. D-Arabinose 5-phosphate => 3-Deoxy-D-manno-octulosonate 8-phosphate. 3-Deoxy-D-manno-octulosonate 8-phosphate + Orthophosphate <=> Phosphoenolpyruvate + D-Arabinose 5-phosphate + H2O (R03254, EC 2.5.1.55). Catalysed by 2-dehydro-3-deoxyphosphooctonate aldolase (KDO 8-P synthase): E1956_11985.
3. 3-Deoxy-D-manno-octulosonate 8-phosphate => 3-Deoxy-D-manno-octulosonate. 3-Deoxy-D-manno-octulosonate 8-phosphate + H2O <=> 3-Deoxy-D-manno-octulosonate + Orthophosphate (R03350, EC 3.1.3.45). Catalysed by 3-deoxy-D-manno-octulosonate 8-phosphate phosphatase (KDO 8-P phosphatase): E1956_01265.
4. 3-Deoxy-D-manno-octulosonate => CMP-3-deoxy-D-manno-octulosonate. CTP + 3-Deoxy-D-manno-octulosonate <=> Diphosphate + CMP-3-deoxy-D-manno-octulosonate (R03351, EC 2.7.7.38). Catalysed by 3-deoxy-manno-octulosonate cytidylyltransferase (CMP-KDO synthetase): kdsB (E1956_06290).

Reaction sequence 4
1. alpha-D-Glucose => alpha-D-Glucose 6-phosphate. ATP + alpha-D-Glucose <=> ADP + alpha-D-Glucose 6-phosphate (R01786, EC 2.7.1.2). Catalysed by glucokinase: E1956_06900. Alternatively: Polyphosphate + alpha-D-Glucose <=> Polyphosphate + alpha-D-Glucose 6-phosphate (R02189, EC 2.7.1.63). Catalysed by polyphosphate glucokinase: E1956_27665.
2. alpha-D-Glucose 6-phosphate => D-Glucose 1-phosphate. D-Glucose 1-phosphate <=> alpha-D-Glucose 6-phosphate (R00959, EC 5.4.2.2). Catalysed by phosphomannomutase / phosphoglucomutase: E1956_14850.
3. D-Glucose 1-phosphate => UDP-glucose. UTP + D-Glucose 1-phosphate <=> Diphosphate + UDP-glucose (R00289, EC 2.7.7.9). Catalysed by UTP--glucose-1-phosphate uridylyltransferase: galU (E1956_12860), galU (E1956_17380).

Reaction sequence 5
1. D-Glucose 1-phosphate => dTDP-glucose. dTTP + D-Glucose 1-phosphate <=> Diphosphate + dTDP-glucose (R02328, EC 2.7.7.24). Catalysed by glucose-1-phosphate thymidylyltransferase: rfbA (E1956_15115).
2. dTDP-glucose => dTDP-4-oxo-6-deoxy-D-glucose. dTDP-glucose <=> dTDP-4-oxo-6-deoxy-D-glucose + H2O (R06513, EC 4.2.1.46). Catalysed by dTDP-glucose 4,6-dehydratase: rfbB (E1956_15120).
3. dTDP-4-oxo-6-deoxy-D-glucose <=> dTDP-4-dehydro-beta-L-rhamnose (R06514, EC 5.1.3.13). Catalysed by dTDP-4-dehydrorhamnose 3,5-epimerase: rfbC (E1956_15110).
4. dTDP-4-dehydro-beta-L-rhamnose => dTDP-L-rhamnose. dTDP-L-rhamnose + NADP+ <=> dTDP-4-dehydro-beta-L-rhamnose + NADPH + H+ (R02777, EC 1.1.1.133). Catalysed by dTDP-4-dehydrorhamnose reductase: E1956_08330, rfbD (E1956_15105).

Reaction sequence 6
1. UDP-N-acetyl-alpha-D-glucosamine => UDP-N-acetyl-2-amino-2-deoxy-D-glucuronate. UDP-N-acetyl-alpha-D-glucosamine + 2 NAD+ + H2O <=> UDP-N-acetyl-2-amino-2-deoxy-D-glucuronate + 2 NADH + 2 H+ (R00421, EC 1.1.1.136). Catalysed by UDP-N-acetyl-D-glucosamine/UDP-N-acetyl-D-galactosamine dehydrogenase: E1956_19750.
2. UDP-N-acetyl-2-amino-2-deoxy-D-glucuronate <=> UDP-N-acetyl-D-galactosaminuronic acid (R08706, EC 5.1.3.45). Catalysed by UDP-N-acetylglucosamine/UDP-N-acetyl-alpha-D-glucosaminouronate 4-epimerase: E1956_19710.
3. From the substrate of step 1: UDP-N-acetyl-alpha-D-glucosamine <=> UDP-N-acetyl-D-galactosamine (R00418, EC 5.1.3.7). Catalysed by UDP-N-acetylglucosamine/UDP-N-acetyl-alpha-D-glucosaminouronate 4-epimerase: E1956_19710.
4. UDP-N-acetyl-D-galactosamine => UDP-N-acetyl-D-galactosaminuronic acid. UDP-N-acetyl-D-galactosamine + 2 NAD+ + H2O <=> UDP-N-acetyl-D-galactosaminuronic acid + 2 NADH + 2 H+ (R06894, EC 1.1.1.-). Catalysed by UDP-N-acetyl-D-glucosamine/UDP-N-acetyl-D-galactosamine dehydrogenase: E1956_19750.

Reaction sequence 7
1. 1,6-Anhydro-N-acetyl-beta-muramate => N-Acetylmuramic acid 6-phosphate. ATP + 1,6-Anhydro-N-acetyl-beta-muramate + H2O <=> ADP + N-Acetylmuramic acid 6-phosphate (R12755, EC 2.7.1.170). Catalysed by anhydro-N-acetylmuramic acid kinase: E1956_00640.
2. N-Acetylmuramic acid 6-phosphate => N-Acetylmuramate. N-Acetylmuramic acid 6-phosphate + H2O <=> N-Acetylmuramate + Orthophosphate (R11785, EC 3.1.3.105). Catalysed by N-acetyl-D-muramate 6-phosphate phosphatase: gph (E1956_07360).
3. N-Acetylmuramate => N-Acetylmuramic acid alpha-1-phosphate. N-Acetylmuramate + ATP <=> N-Acetylmuramic acid alpha-1-phosphate + ADP (R11024, EC 2.7.1.221). Catalysed by N-acetylmuramate 1-kinase: E1956_05525.
4. N-Acetylmuramic acid alpha-1-phosphate => UDP-N-acetylmuramate. N-Acetylmuramic acid alpha-1-phosphate + UTP <=> UDP-N-acetylmuramate + Diphosphate (R11025, EC 2.7.7.99). Catalysed by N-acetyl-alpha-D-muramate 1-phosphate uridylyltransferase: E1956_05520.

Reaction sequence 8
1. D-Fructose 6-phosphate <=> D-Mannose 6-phosphate. D-Mannose 6-phosphate <=> D-Fructose 6-phosphate (R00772, EC 5.3.1.8). Catalysed by mannose-1-phosphate guanylyltransferase / mannose-6-phosphate isomerase: E1956_09510, E1956_14985, E1956_15060, E1956_17290.
2. D-Mannose 6-phosphate <=> D-Mannose 1-phosphate (R01818, EC 5.4.2.8). Catalysed by phosphomannomutase / phosphoglucomutase: E1956_14850.
3. D-Mannose 1-phosphate => GDP-mannose. GTP + D-Mannose 1-phosphate <=> Diphosphate + GDP-mannose (R00885, EC 2.7.7.13). Catalysed by mannose-1-phosphate guanylyltransferase / mannose-6-phosphate isomerase: E1956_09510, E1956_14985, E1956_15060, E1956_17290.

Reaction sequence 9
1. GDP-mannose => GDP-4-dehydro-6-deoxy-D-mannose. GDP-mannose <=> GDP-4-dehydro-6-deoxy-D-mannose + H2O (R00888, EC 4.2.1.47). Catalysed by GDPmannose 4,6-dehydratase: gmd (E1956_14965), gmd (E1956_17350).
2. GDP-4-dehydro-6-deoxy-D-mannose => GDP-6-deoxy-D-talose. GDP-6-deoxy-D-talose + NAD+ <=> GDP-4-dehydro-6-deoxy-D-mannose + NADH + H+ (R03396, EC 1.1.1.135). Catalysed by GDP-6-deoxy-D-talose 4-dehydrogenase: E1956_17345. Alternatively: GDP-6-deoxy-D-talose + NADP+ <=> GDP-4-dehydro-6-deoxy-D-mannose + NADPH + H+ (R03398, EC 1.1.1.135). Catalysed by GDP-6-deoxy-D-talose 4-dehydrogenase: E1956_17345.

Reaction sequence 10 (genes listed for only part of it)
1. Sedoheptulose 7-phosphate <=> D-glycero-alpha-D-manno-Heptose 7-phosphate (R09769, EC 5.3.1.28). Catalysed by D-sedoheptulose 7-phosphate isomerase: E1956_02155.
2. D-glycero-alpha-D-manno-Heptose 7-phosphate => D-glycero-alpha-D-manno-Heptose 1,7-bisphosphate. Reaction R09770. No gene is listed for this step.
3. D-glycero-alpha-D-manno-Heptose 1,7-bisphosphate => D-glycero-alpha-D-manno-Heptose 1-phosphate. D-glycero-alpha-D-manno-Heptose 1,7-bisphosphate + H2O <=> D-glycero-alpha-D-manno-Heptose 1-phosphate + Orthophosphate (R09771, EC 3.1.3.83). Catalysed by D-glycero-D-manno-heptose 1,7-bisphosphate phosphatase: gmhB.
4. D-glycero-alpha-D-manno-Heptose 1-phosphate => GDP-D-glycero-alpha-D-manno-heptose. Reaction R09772. No gene is listed for this step.

Further reactions
CDP-4-dehydro-6-deoxy-D-glucose => CDP-4-dehydro-3,6-dideoxy-D-glucose. CDP-4-dehydro-3,6-dideoxy-D-glucose + NAD+ + H2O <=> CDP-4-dehydro-6-deoxy-D-glucose + NADH + H+ (R03391, EC 1.17.1.1). Catalysed by CDP-4-dehydro-6-deoxyglucose reductase, E3: E1956_06585, E1956_33570.
CDP-4-dehydro-6-deoxy-D-glucose => CDP-4-dehydro-3,6-dideoxy-D-glucose. CDP-4-dehydro-3,6-dideoxy-D-glucose + NADP+ + H2O <=> CDP-4-dehydro-6-deoxy-D-glucose + NADPH + H+ (R03392, EC 1.17.1.1). Catalysed by CDP-4-dehydro-6-deoxyglucose reductase, E3: E1956_06585, E1956_33570.
UDP-glucose => UDP-glucuronate. UDP-glucose + H2O + 2 NAD+ <=> UDP-glucuronate + 2 NADH + 2 H+ (R00286, EC 1.1.1.22). Catalysed by UDPglucose 6-dehydrogenase: E1956_05605, E1956_07435, E1956_17300.
GDP-4-dehydro-6-deoxy-D-mannose => GDP-L-fucose. GDP-L-fucose + NADP+ <=> GDP-4-dehydro-6-deoxy-D-mannose + NADPH + H+ (R05692, EC 1.1.1.271). Catalysed by GDP-L-fucose synthase: E1956_14955.
UDP-glucose <=> UDP-alpha-D-galactose (R00291, EC 5.1.3.2). Catalysed by UDP-glucose 4-epimerase: galE (E1956_15000).
D-Glucose 1-phosphate => ADP-glucose. ATP + D-Glucose 1-phosphate <=> Diphosphate + ADP-glucose (R00948, EC 2.7.7.27). Catalysed by glucose-1-phosphate adenylyltransferase: glgC (E1956_08830).
alpha-D-Glucose 6-phosphate <=> D-Fructose 6-phosphate (R13199, EC 5.3.1.9). Catalysed by glucose-6-phosphate isomerase: E1956_10370.
N-Acetyl-D-glucosamine => N-Acetyl-alpha-D-glucosamine 1-phosphate. N-Acetyl-D-glucosamine + ATP <=> N-Acetyl-alpha-D-glucosamine 1-phosphate + ADP (R08968, EC 2.7.1.162, 2.7.1.-). Catalysed by N-acetylmuramate 1-kinase: E1956_05525.
D-Fructose => D-Fructose 6-phosphate. ATP + D-Fructose <=> ADP + D-Fructose 6-phosphate (R00760, EC 2.7.1.4). Catalysed by fructokinase: E1956_02010.

The pathway described above: Biosynthesis of nucleotide sugars - Paraburkholderia pallida
KEGG pathway ppai01250
Class: Pathway map

Modules complete in this genome
CMP-KDO biosynthesis, ribulose-5P => CMP-KDO (M00063)
ADP-LDmanHep biosynthesis, sedoheptulose-7P => ADP-LDmanHep (M00064)
UDP-Glc biosynthesis, Glc => UDP-Glc (M00549)
dTDP-L-Rha biosynthesis, Glc-1P => dTDP-L-Rha (M00793)
UDP-GlcNAc biosynthesis, prokaryotes, Fru-6P => UDP-GlcNAc (M00909)
UDP-MurNAc biosynthesis, Fru-6P => UDP-MurNAc (M00995)
GDP-L-Fuc biosynthesis, GDP-Man => GDP-L-Fuc (M01016)
UDP-GalNAcA biosynthesis, UDP-GlcNAc => UDP-GalNAcA (M01036)
UDP-MurNAc biosynthesis, anhMurNAc => UDP-MurNAc (M00996)
GDP-Man biosynthesis, Fru-6P => GDP-Man (M01000)
GDP-6-deoxy-Tal biosynthesis, GDP-Man => GDP-6-deoxy-Tal (M01019)
